Glycerophospholipid metabolism in Escherichia coli MS 21 1 (part 1 of 2)
Subsystem of AGORA2 Escherichia coli MS 21 1, a genome-scale metabolic model of Escherichia coli MS 21 1, version 2.01. It holds 205 reactions and 77 genes.

1. 2-Acyl-1-(1-alkenyl)-sn-glycero-3-phosphate hydrolase
   2-Acyl-1-(1-Alkenyl)-Sn-Glycero-3-Phosphate + H2O ⇌ 1-Alkenyl-2-acylglycerol + 2 H+ + phosphate  (cytosol)
   Genes: WP_001298457.1

2. CDPcholine:1-alkenyl-2-acylglycerol cholinephosphotransferase
   1-Alkenyl-2-acylglycerol + CDPcholine ⇌ Choline plasmalogen + CMP + H+  (cytosol)
   Genes: WP_001296197.1

3. Acetyl-CoA:1-alkyl-sn-glycero-3-phosphate 2-O-acetyltransferase
   1-alkyl-sn-glycerol 3-phosphate(1-) + Acetyl-CoA + H+ ⇌ 2-Acetyl-1-alkyl-sn-glycero-3-phosphate + CoA  (cytosol)
   Genes: WP_000989406.1 or HMPREF9530_RS08900

4. 14-methyl-hexa-decanoyl-ACP[acyl-carrier-protein] transferase, EC 2.3.1.180
   14-methyl-hexa-decanoyl-ACP + CoA ⇌ acyl carrier protein + fa12coa,Anteiso-C17:0 CoA Anteisoheptadecanoyl-CoA  (cytosol)
   Genes: HMPREF9530_RS09955

5. 2-methylbutanoyl-CoA[acyl-carrier-protein] transferase, EC 2.3.1.180
   2-methylbutanoyl-CoA(4-) + acyl carrier protein ⇌ 2-methylbutanoyl-ACP,2-methylbutyryl-ACP + CoA  (cytosol)
   Genes: HMPREF9530_RS09955

6. 12-methyl-tetra-decanoyl-ACP[acyl-carrier-protein] transferase, EC 2.3.1.180
   12-methyl-tetra-decanoyl-ACP + CoA ⇌ acyl carrier protein + fa4coa,Anteiso-C15:0 CoA Anteisopentadecanoyl-CoA  (cytosol)
   Genes: HMPREF9530_RS09955

7. 2-methylpropionyl-CoA[acyl-carrier-protein] transferase, EC 2.3.1.180
   acyl carrier protein + isobutyryl-CoA(4-) ⇌ 2-methylpropionyl-ACP,isobutyryl-ACP + CoA  (cytosol)
   Genes: HMPREF9530_RS09955

8. 14-methyl-pentadecanoyl-ACP[acyl-carrier-protein] transferase, EC 2.3.1.180
   14-methyl-pentadecanoyl-ACP + CoA ⇌ acyl carrier protein + fa6coa,Iso-C16:0 CoA Isohexadecanoyl-CoA  (cytosol)
   Genes: HMPREF9530_RS09955

9. 15-methyl-hexa-decanoyl-ACP[acyl-carrier-protein] transferase, EC 2.3.1.180
   15-methyl-hexa-decanoyl-ACP + CoA ⇌ acyl carrier protein + fa11coa, Iso-C17:0 CoA Isoheptadecanoyl-CoA  (cytosol)
   Genes: HMPREF9530_RS09955

10. 13-methyl-tetra-decanoyl-ACP[acyl-carrier-protein] transferase, EC 2.3.1.180
   13-methyl-tetra-decanoyl-ACP + CoA ⇌ acyl carrier protein + fa3coa,Iso-C15:0 CoA Isopentadecanoyl-CoA  (cytosol)
   Genes: HMPREF9530_RS09955

11. 12-methyl-tridecanoyl-ACP[acyl-carrier-protein] transferase, EC 2.3.1.180
   12-methyl-tridecanoyl-ACP + CoA ⇌ acyl carrier protein + fa1coa,Iso-C14:0 CoA Isotetradecanoyl-CoA  (cytosol)
   Genes: HMPREF9530_RS09955

12. 3-methylbutanoyl-CoA[acyl-carrier-protein] transferase, EC 2.3.1.180
   acyl carrier protein + Isovaleryl-CoA ⇌ 3-methylbutanoyl-ACP,isovaleryl-ACP + CoA  (cytosol)
   Genes: HMPREF9530_RS09955

13. hexadecanoyl-ACP[acyl-carrier-protein] transferase, EC 2.3.1.180
   CoA + Palmitoyl-ACP (n-C16:0ACP) ⇌ acyl carrier protein + Palmitoyl-CoA (n-C16:0CoA)  (cytosol)
   Genes: HMPREF9530_RS09955

14. stearyl-ACP[acyl-carrier-protein] transferase, EC 2.3.1.180
   CoA + Octadecanoyl-ACP (n-C18:0ACP) ⇌ acyl carrier protein + Stearoyl-CoA (n-C18:0CoA)  (cytosol)
   Genes: HMPREF9530_RS09955

15. tetradecanoyl-ACP[acyl-carrier-protein] transferase, EC 2.3.1.180
   CoA + Myristoyl-ACP (n-C14:0ACP) ⇌ acyl carrier protein + Tetradecanoyl-CoA (n-C14:0CoA)  (cytosol)
   Genes: HMPREF9530_RS09955

16. myristoyl-1-acylglycerol-3-phosphate O-acyltransferase, EC 2.3.1.51
   1-tetradecanoyl-sn-glycerol 3-phosphate + Tetradecanoyl-CoA (n-C14:0CoA) → CoA + 1,2-ditetradecanoyl-sn-glycerol 3-phosphate  (cytosol)
   Genes: HMPREF9530_RS14565 or WP_000965711.1

17. CDP-diacylglycerol synthetase (n-C14:0), EC 2.7.7.41
   CTP + H+ + 1,2-ditetradecanoyl-sn-glycerol 3-phosphate → CDP-1,2-ditetradecanoylglycerol + Diphosphate  (cytosol)
   Genes: HMPREF9530_RS07870 or WP_000922434.1 or HMPREF9530_RS10285

18. CDP-Diacylglycerol pyrophostatase (n-C14:0), EC 3.6.1.26
   CDP-1,2-ditetradecanoylglycerol + H2O → CMP + 2 H+ + 1,2-ditetradecanoyl-sn-glycerol 3-phosphate  (cytosol)
   Genes: WP_000708998.1 or HMPREF9530_RS11030

19. Phosphatidylglycerol synthase (n-C14:0), EC 2.7.8.5
   CDP-1,2-ditetradecanoylglycerol + Glycerol 3-phosphate → CMP + H+ + Phosphatidylglycerophosphate (ditetradecanoyl, n-C14:0)  (cytosol)
   Genes: HMPREF9530_RS07865 or WP_001160187.1 or HMPREF9530_RS20980

20. phosphatidylglycerol phosphate phosphatase (n-C14:0), EC 3.1.3.27
   H2O + Phosphatidylglycerophosphate (ditetradecanoyl, n-C14:0) → Phosphatidylglycerol (ditetradecanoyl, n-C14:0) + phosphate  (cytosol)
   Genes: (HMPREF9530_RS16405 or WP_000154044.1) or (HMPREF9530_RS23105 or WP_001256530.1)

21. myristoyl-cardiolipin synthase, EC 2.7.8.-
   2 Phosphatidylglycerol (ditetradecanoyl, n-C14:0) ⇌ cardiolipin (tetratetradecanoyl, n-C14:0) + Glycerol  (cytosol)
   Genes: HMPREF9530_RS14455 or HMPREF9530_RS05355

22. palmitoyl-cardiolipin synthase, EC 2.7.8.-
   2 Phosphatidylglycerol (dihexadecanoyl, n-C16:0) ⇌ cardiolipin (tetrahexadecanoyl, n-C16:0) + Glycerol  (cytosol)
   Genes: HMPREF9530_RS14455 or HMPREF9530_RS05355

23. stearoyl-cardiolipin synthase, EC 2.7.8.-
   2 Phosphatidylglycerol (dioctadecanoyl, n-C18:0) ⇌ cardiolipin (tetraoctadecanoyl, n-C18:0) + Glycerol  (cytosol)
   Genes: HMPREF9530_RS05355 or HMPREF9530_RS14455

24. anteisopentadecanoyl-cardiolipin synthase, EC 2.7.8.-
   2 Phosphatidylglycerol (12-methyl-tetradecanoyl, anteiso-C15) ⇌ cardiolipin (12-methyl-tetradecanoyl, anteiso-C15) + Glycerol  (cytosol)
   Genes: HMPREF9530_RS05355 or HMPREF9530_RS14455

25. anteisoheptadecanoyl-cardiolipin synthase, EC 2.7.8.-
   2 Phosphatidylglycerol (14-methyl-hexadecanoyl, anteiso-C17) ⇌ cardiolipin (14-methyl-hexadecanoyl, anteiso-C17) + Glycerol  (cytosol)
   Genes: HMPREF9530_RS14455 or HMPREF9530_RS05355

26. isotetradecanoyl-cardiolipin synthase, EC 2.7.8.-
   2 Phosphatidylglycerol (12-methyltridecanoyl, iso-C14) ⇌ cardiolipin (12-methyl-tridecanoyl, iso-C14) + Glycerol  (cytosol)
   Genes: HMPREF9530_RS05355 or HMPREF9530_RS14455

27. isopentadecanoyl-cardiolipin synthase, EC 2.7.8.-
   2 Phosphatidylglycerol (13-methyltetradecanoyl, iso-C15) ⇌ cardiolipin (13-methyl-tetradecanoyl, iso-C15) + Glycerol  (cytosol)
   Genes: HMPREF9530_RS14455 or HMPREF9530_RS05355

28. isohexadecanoyl-cardiolipin synthase, EC 2.7.8.-
   2 Phosphatidylglycerol (14-methylpentadecanoyl, iso-C16) ⇌ cardiolipin (14-methyl-pentadecanoyl, iso-C16) + Glycerol  (cytosol)
   Genes: HMPREF9530_RS05355 or HMPREF9530_RS14455

29. isoheptadecanoyl-cardiolipin synthase, EC 2.7.8.-
   2 Phosphatidylglycerol (15-methyl-hexadecanoyl, iso-C17) ⇌ cardiolipin (15-methyl-hexadecanoyl, iso-C17) + Glycerol  (cytosol)
   Genes: HMPREF9530_RS05355 or HMPREF9530_RS14455

30. Glycerol dehydrogenase, EC 1.1.1.6
   Glycerol + NAD+ → glycerone + H+ + NADH  (cytosol)
   Genes: (WP_001572030.1 or HMPREF9530_RS12820 or WP_000374017.1 or HMPREF9530_RS06055 or HMPREF9530_RS15985) or (WP_000374017.1 or WP_001572030.1 or HMPREF9530_RS12820 or HMPREF9530_RS15985 or HMPREF9530_RS06055)

31. Glycerol Kinase, EC 2.7.1.30
   ATP + Glycerol → ADP + Glycerol 3-phosphate + H+  (cytosol)
   Genes: WP_000136788.1 or HMPREF9530_RS11070

32. glycerol-3-phosphate acyltransferase (C12:0), EC 2.3.1.15
   Dodecanoyl-ACP (n-C12:0ACP) + Glycerol 3-phosphate → 1-acyl-sn-glycerol 3-phosphate(2-) + acyl carrier protein  (cytosol)
   Genes: (WP_001272796.1 or HMPREF9530_RS11860) or (HMPREF9530_RS14775 and HMPREF9530_RS09965)

33. 1-tetradecanoyl-sn-glycerol 3-phosphate O-acyltransferase (n-C12:0), EC 2.3.1.51
   1-acyl-sn-glycerol 3-phosphate(2-) + Dodecanoyl-ACP (n-C12:0ACP) → acyl carrier protein + 1,2-didodecanoyl-sn-glycerol 3-phosphate  (cytosol)
   Genes: HMPREF9530_RS14565 or WP_000965711.1

34. CDP-diacylglycerol synthetase (n-C12:0), EC 2.7.7.41
   CTP + H+ + 1,2-didodecanoyl-sn-glycerol 3-phosphate → CDP-1,2-didodecanoylglycerol + Diphosphate  (cytosol)
   Genes: HMPREF9530_RS07870 or WP_000922434.1 or HMPREF9530_RS10285

35. CDP-Diacylglycerol pyrophostatase (n-C12:0), EC 3.6.1.26
   CDP-1,2-didodecanoylglycerol + H2O → CMP + 2 H+ + 1,2-didodecanoyl-sn-glycerol 3-phosphate  (cytosol)
   Genes: WP_000708998.1 or HMPREF9530_RS11030

36. Phosphatidylglycerol synthase (n-C12:0), EC 2.7.8.5
   CDP-1,2-didodecanoylglycerol + Glycerol 3-phosphate → CMP + H+ + Phosphatidylglycerophosphate (didodecanoyl, n-C12:0)  (cytosol)
   Genes: HMPREF9530_RS07865 or WP_001160187.1 or HMPREF9530_RS20980

37. phosphatidylglycerol phosphate phosphatase (n-C14:0), EC 3.1.3.27
   H2O + Phosphatidylglycerophosphate (didodecanoyl, n-C12:0) → Phosphatidylglycerol (didodecanoyl, n-C12:0) + phosphate  (cytosol)
   Genes: (HMPREF9530_RS16405 or WP_000154044.1) or (WP_001256530.1 or HMPREF9530_RS23105)

38. Phosphatidylserine syntase (n-C12:0), EC 2.7.8.8
   CDP-1,2-didodecanoylglycerol + L-serine → CMP + H+ + phosphatidylserine (didodecanoyl, n-C12:0)  (cytosol)
   Genes: HMPREF9530_RS21710

39. Phosphatidylserine decarboxylase (n-C12:0), EC 4.1.1.65
   H+ + phosphatidylserine (didodecanoyl, n-C12:0) → CO2 + phosphatidylethanolamine (didodecanoyl, n-C12:0)  (cytosol)
   Genes: HMPREF9530_RS02050 or WP_000934926.1

40. Lysophospholipase L1 (2-acylglycerophosphotidate, n-C12:0), EC 3.1.1.5
   1-acyl-sn-glycerol 3-phosphate(2-) + H2O → laurate + Glycerol 3-phosphate + H+  (cytosol)
   Genes: HMPREF9530_RS04790 or WP_000487654.1

41. glycerol-3-phosphate acyltransferase (C14:0), EC 2.3.1.15
   Glycerol 3-phosphate + Myristoyl-ACP (n-C14:0ACP) → 1-tetradecanoyl-sn-glycerol 3-phosphate + acyl carrier protein  (cytosol)
   Genes: (WP_001272796.1 or HMPREF9530_RS11860) or (HMPREF9530_RS14775 and HMPREF9530_RS09965)

42. 1-tetradecanoyl-sn-glycerol 3-phosphate O-acyltransferase (n-C14:0), EC 2.3.1.51
   1-tetradecanoyl-sn-glycerol 3-phosphate + Myristoyl-ACP (n-C14:0ACP) → acyl carrier protein + 1,2-ditetradecanoyl-sn-glycerol 3-phosphate  (cytosol)
   Genes: HMPREF9530_RS14565 or WP_000965711.1

43. Lysophospholipase L1 (2-acylglycerophosphotidate, n-C14:0), EC 3.1.1.5
   1-tetradecanoyl-sn-glycerol 3-phosphate + H2O → Glycerol 3-phosphate + H+ + tetradecanoate (n-C14:0)  (cytosol)
   Genes: HMPREF9530_RS04790 or WP_000487654.1

44. glycerol-3-phosphate acyltransferase (C14:1), EC 2.3.1.15
   Glycerol 3-phosphate + cis-tetradec-7-enoyl-[acyl-carrier protein] (n-C14:1) → 1-tetradec-7-enoyl-sn-glycerol 3-phosphate + acyl carrier protein  (cytosol)
   Genes: (WP_001272796.1 or HMPREF9530_RS11860) or (HMPREF9530_RS14775 and HMPREF9530_RS09965)

45. 1-tetradec-7-enoyl-sn-glycerol 3-phosphate O-acyltransferase (n-C14:1), EC 2.3.1.51
   1-tetradec-7-enoyl-sn-glycerol 3-phosphate + cis-tetradec-7-enoyl-[acyl-carrier protein] (n-C14:1) → acyl carrier protein + 1,2-ditetradec-7-enoyl-sn-glycerol 3-phosphate  (cytosol)
   Genes: WP_000965711.1 or HMPREF9530_RS14565

46. CDP-diacylglycerol synthetase (n-C14:1), EC 2.7.7.41
   CTP + H+ + 1,2-ditetradec-7-enoyl-sn-glycerol 3-phosphate → CDP-1,2-ditetradec-7-enoylglycerol + Diphosphate  (cytosol)
   Genes: HMPREF9530_RS10285 or HMPREF9530_RS07870 or WP_000922434.1

47. CDP-Diacylglycerol pyrophostatase (n-C14:1), EC 3.6.1.26
   CDP-1,2-ditetradec-7-enoylglycerol + H2O → CMP + 2 H+ + 1,2-ditetradec-7-enoyl-sn-glycerol 3-phosphate  (cytosol)
   Genes: WP_000708998.1 or HMPREF9530_RS11030

48. Phosphatidylglycerol synthase (n-C14:1), EC 2.7.8.5
   CDP-1,2-ditetradec-7-enoylglycerol + Glycerol 3-phosphate → CMP + H+ + Phosphatidylglycerophosphate (ditetradec-7-enoyl, n-C14:1)  (cytosol)
   Genes: HMPREF9530_RS20980 or WP_001160187.1 or HMPREF9530_RS07865

49. phosphatidylglycerol phosphate phosphatase (n-C14:1), EC 3.1.3.27
   H2O + Phosphatidylglycerophosphate (ditetradec-7-enoyl, n-C14:1) → Phosphatidylglycerol (ditetradec-7-enoyl, n-C14:1) + phosphate  (cytosol)
   Genes: (HMPREF9530_RS16405 or WP_000154044.1) or (WP_001256530.1 or HMPREF9530_RS23105)

50. Phosphatidylserine syntase (n-C14:1), EC 2.7.8.8
   CDP-1,2-ditetradec-7-enoylglycerol + L-serine → CMP + H+ + phosphatidylserine (ditetradec-7-enoyl, n-C14:1)  (cytosol)
   Genes: HMPREF9530_RS21710

51. Phosphatidylserine decarboxylase (n-C14:1), EC 4.1.1.65
   H+ + phosphatidylserine (ditetradec-7-enoyl, n-C14:1) → CO2 + phosphatidylethanolamine (ditetradec-7-enoyl, n-C14:1)  (cytosol)
   Genes: WP_000934926.1 or HMPREF9530_RS02050

52. Lysophospholipase L1 (2-acylglycerophosphotidate, n-C14:1), EC 3.1.1.5
   1-tetradec-7-enoyl-sn-glycerol 3-phosphate + H2O → Glycerol 3-phosphate + H+ + tetradecenoate (n-C14:1)  (cytosol)
   Genes: HMPREF9530_RS04790 or WP_000487654.1

53. glycerol-3-phosphate acyltransferase (C16:0), EC 2.3.1.15
   Glycerol 3-phosphate + Palmitoyl-ACP (n-C16:0ACP) → 1-hexadecanoyl-sn-glycerol 3-phosphate + acyl carrier protein  (cytosol)
   Genes: (WP_001272796.1 or HMPREF9530_RS11860) or (HMPREF9530_RS14775 and HMPREF9530_RS09965)

54. palmitoyl-1-acylglycerol-3-phosphate O-acyltransferase, EC 2.3.1.51
   1-hexadecanoyl-sn-glycerol 3-phosphate + Palmitoyl-CoA (n-C16:0CoA) → CoA + 1,2-dihexadecanoyl-sn-glycerol 3-phosphate  (cytosol)
   Genes: HMPREF9530_RS14565 or WP_000965711.1

55. CDP-diacylglycerol synthetase (n-C16:0), EC 2.7.7.41
   CTP + H+ + 1,2-dihexadecanoyl-sn-glycerol 3-phosphate → CDP-1,2-dihexadecanoylglycerol + Diphosphate  (cytosol)
   Genes: HMPREF9530_RS10285 or WP_000922434.1 or HMPREF9530_RS07870

56. CDP-Diacylglycerol pyrophostatase (n-C16:0), EC 3.6.1.26
   CDP-1,2-dihexadecanoylglycerol + H2O → CMP + 2 H+ + 1,2-dihexadecanoyl-sn-glycerol 3-phosphate  (cytosol)
   Genes: WP_000708998.1 or HMPREF9530_RS11030

57. Phosphatidylglycerol synthase (n-C16:0), EC 2.7.8.5
   CDP-1,2-dihexadecanoylglycerol + Glycerol 3-phosphate → CMP + H+ + Phosphatidylglycerophosphate (dihexadecanoyl, n-C16:0)  (cytosol)
   Genes: HMPREF9530_RS07865 or HMPREF9530_RS20980 or WP_001160187.1

58. phosphatidylglycerol phosphate phosphatase (n-C16:0), EC 3.1.3.27
   H2O + Phosphatidylglycerophosphate (dihexadecanoyl, n-C16:0) → Phosphatidylglycerol (dihexadecanoyl, n-C16:0) + phosphate  (cytosol)
   Genes: (HMPREF9530_RS16405 or WP_000154044.1) or (WP_001256530.1 or HMPREF9530_RS23105)

59. Phosphatidylserine syntase (n-C16:0), EC 2.7.8.8
   CDP-1,2-dihexadecanoylglycerol + L-serine → CMP + H+ + phosphatidylserine (dihexadecanoyl, n-C16:0)  (cytosol)
   Genes: HMPREF9530_RS21710

60. Phosphatidylserine decarboxylase (n-C16:0), EC 4.1.1.65
   H+ + phosphatidylserine (dihexadecanoyl, n-C16:0) → CO2 + phosphatidylethanolamine (dihexadecanoyl, n-C16:0)  (cytosol)
   Genes: WP_000934926.1 or HMPREF9530_RS02050

61. 1-hexadecanoyl-sn-glycerol 3-phosphate O-acyltransferase (n-C16:0), EC 2.3.1.51
   1-hexadecanoyl-sn-glycerol 3-phosphate + Palmitoyl-ACP (n-C16:0ACP) → acyl carrier protein + 1,2-dihexadecanoyl-sn-glycerol 3-phosphate  (cytosol)
   Genes: WP_000965711.1 or HMPREF9530_RS14565

62. Lysophospholipase L1 (2-acylglycerophosphotidate, n-C16:0), EC 3.1.1.5
   1-hexadecanoyl-sn-glycerol 3-phosphate + H2O → Glycerol 3-phosphate + H+ + Hexadecanoate (n-C16:0)  (cytosol)
   Genes: HMPREF9530_RS04790 or WP_000487654.1

63. glycerol-3-phosphate acyltransferase (C16:1), EC 2.3.1.15
   Glycerol 3-phosphate + cis-hexadec-9-enoyl-[acyl-carrier protein] (n-C16:1) → 1-hexadec-9-enoyl-sn-glycerol 3-phosphate + acyl carrier protein  (cytosol)
   Genes: (HMPREF9530_RS11860 or WP_001272796.1) or (HMPREF9530_RS14775 and HMPREF9530_RS09965)

64. 1-hexadec-7-enoyl-sn-glycerol 3-phosphate O-acyltransferase (n-C16:1), EC 2.3.1.51
   1-hexadec-9-enoyl-sn-glycerol 3-phosphate + cis-hexadec-9-enoyl-[acyl-carrier protein] (n-C16:1) → acyl carrier protein + 1,2-dihexadec-9-enoyl-sn-glycerol 3-phosphate  (cytosol)
   Genes: WP_000965711.1 or HMPREF9530_RS14565

65. CDP-diacylglycerol synthetase (n-C16:1), EC 2.7.7.41
   CTP + H+ + 1,2-dihexadec-9-enoyl-sn-glycerol 3-phosphate → CDP-1,2-dihexadec-9-enoylglycerol + Diphosphate  (cytosol)
   Genes: HMPREF9530_RS07870 or WP_000922434.1 or HMPREF9530_RS10285

66. CDP-Diacylglycerol pyrophostatase (n-C16:1), EC 3.6.1.26
   CDP-1,2-dihexadec-9-enoylglycerol + H2O → CMP + 2 H+ + 1,2-dihexadec-9-enoyl-sn-glycerol 3-phosphate  (cytosol)
   Genes: WP_000708998.1 or HMPREF9530_RS11030

67. Phosphatidylglycerol synthase (n-C16:1), EC 2.7.8.5
   CDP-1,2-dihexadec-9-enoylglycerol + Glycerol 3-phosphate → CMP + H+ + Phosphatidylglycerophosphate (dihexadec-9-enoyl, n-C16:1)  (cytosol)
   Genes: HMPREF9530_RS07865 or WP_001160187.1 or HMPREF9530_RS20980

68. phosphatidylglycerol phosphate phosphatase (n-C16:1), EC 3.1.3.27
   H2O + Phosphatidylglycerophosphate (dihexadec-9-enoyl, n-C16:1) → Phosphatidylglycerol (dihexadec-9-enoyl, n-C16:1) + phosphate  (cytosol)
   Genes: (WP_000154044.1 or HMPREF9530_RS16405) or (HMPREF9530_RS23105 or WP_001256530.1)

69. Phosphatidylserine syntase (n-C16:1), EC 2.7.8.8
   CDP-1,2-dihexadec-9-enoylglycerol + L-serine → CMP + H+ + phosphatidylserine (dihexadec-9-enoyl, n-C16:1)  (cytosol)
   Genes: HMPREF9530_RS21710

70. Phosphatidylserine decarboxylase (n-C16:1), EC 4.1.1.65
   H+ + phosphatidylserine (dihexadec-9-enoyl, n-C16:1) → CO2 + phosphatidylethanolamine (dihexadec-9enoyl, n-C16:1)  (cytosol)
   Genes: WP_000934926.1 or HMPREF9530_RS02050

71. Lysophospholipase L1 (2-acylglycerophosphotidate, n-C16:1), EC 3.1.1.5
   1-hexadec-9-enoyl-sn-glycerol 3-phosphate + H2O → Glycerol 3-phosphate + H+ + Hexadecenoate (n-C16:1)  (cytosol)
   Genes: WP_000487654.1 or HMPREF9530_RS04790

72. glycerol-3-phosphate acyltransferase (C18:0), EC 2.3.1.15
   Glycerol 3-phosphate + Octadecanoyl-ACP (n-C18:0ACP) → 1-octadecanoyl-sn-glycerol 3-phosphate + acyl carrier protein  (cytosol)
   Genes: (WP_001272796.1 or HMPREF9530_RS11860) or (HMPREF9530_RS14775 and HMPREF9530_RS09965)

73. stearoyl-1-acylglycerol-3-phosphate O-acyltransferase, EC 2.3.1.51
   1-octadecanoyl-sn-glycerol 3-phosphate + Stearoyl-CoA (n-C18:0CoA) → CoA + 1,2-dioctadecanoyl-sn-glycerol 3-phosphate  (cytosol)
   Genes: WP_000965711.1 or HMPREF9530_RS14565

74. CDP-diacylglycerol synthetase (n-C18:0), EC 2.7.7.41
   CTP + H+ + 1,2-dioctadecanoyl-sn-glycerol 3-phosphate → CDP-1,2-dioctadecanoylglycerol + Diphosphate  (cytosol)
   Genes: WP_000922434.1 or HMPREF9530_RS07870 or HMPREF9530_RS10285

75. CDP-Diacylglycerol pyrophostatase (n-C18:0), EC 3.6.1.26
   CDP-1,2-dioctadecanoylglycerol + H2O → CMP + 2 H+ + 1,2-dioctadecanoyl-sn-glycerol 3-phosphate  (cytosol)
   Genes: HMPREF9530_RS11030 or WP_000708998.1

76. Phosphatidylglycerol synthase (n-C18:0), EC 2.7.8.5
   CDP-1,2-dioctadecanoylglycerol + Glycerol 3-phosphate → CMP + H+ + Phosphatidylglycerophosphate (dioctadecanoyl, n-C18:0)  (cytosol)
   Genes: HMPREF9530_RS20980 or WP_001160187.1 or HMPREF9530_RS07865

77. phosphatidylglycerol phosphate phosphatase (n-C18:0), EC 3.1.3.27
   H2O + Phosphatidylglycerophosphate (dioctadecanoyl, n-C18:0) → Phosphatidylglycerol (dioctadecanoyl, n-C18:0) + phosphate  (cytosol)
   Genes: (WP_000154044.1 or HMPREF9530_RS16405) or (HMPREF9530_RS23105 or WP_001256530.1)

78. Phosphatidylserine syntase (n-C18:0), EC 2.7.8.8
   CDP-1,2-dioctadecanoylglycerol + L-serine → CMP + H+ + phosphatidylserine (dioctadecanoyl, n-C18:0)  (cytosol)
   Genes: HMPREF9530_RS21710

79. Phosphatidylserine decarboxylase (n-C18:0), EC 4.1.1.65
   H+ + phosphatidylserine (dioctadecanoyl, n-C18:0) → CO2 + phosphatidylethanolamine (dioctadecanoyl, n-C18:0)  (cytosol)
   Genes: WP_000934926.1 or HMPREF9530_RS02050

80. 1-octadecanoyl-sn-glycerol 3-phosphate O-acyltransferase (n-C18:0), EC 2.3.1.51
   1-octadecanoyl-sn-glycerol 3-phosphate + Octadecanoyl-ACP (n-C18:0ACP) → acyl carrier protein + 1,2-dioctadecanoyl-sn-glycerol 3-phosphate  (cytosol)
   Genes: WP_000965711.1 or HMPREF9530_RS14565

81. Lysophospholipase L1 (2-acylglycerophosphotidate, n-C18:0), EC 3.1.1.5
   1-octadecanoyl-sn-glycerol 3-phosphate + H2O → Glycerol 3-phosphate + H+ + octadecanoate (n-C18:0)  (cytosol)
   Genes: HMPREF9530_RS04790 or WP_000487654.1

82. glycerol-3-phosphate acyltransferase (C18:1), EC 2.3.1.15
   Glycerol 3-phosphate + cis-octadec-11-enoyl-[acyl-carrier protein] (n-C18:1) → 1-octadec-11-enoyl-sn-glycerol 3-phosphate + acyl carrier protein  (cytosol)
   Genes: (WP_001272796.1 or HMPREF9530_RS11860) or (HMPREF9530_RS09965 and HMPREF9530_RS14775)

83. 1-octadec-7-enoyl-sn-glycerol 3-phosphate O-acyltransferase (n-C18:1), EC 2.3.1.51
   1-octadec-11-enoyl-sn-glycerol 3-phosphate + cis-octadec-11-enoyl-[acyl-carrier protein] (n-C18:1) → acyl carrier protein + 1,2-dioctadec-11-enoyl-sn-glycerol 3-phosphate  (cytosol)
   Genes: WP_000965711.1 or HMPREF9530_RS14565

84. CDP-diacylglycerol synthetase (n-C18:1), EC 2.7.7.41
   CTP + H+ + 1,2-dioctadec-11-enoyl-sn-glycerol 3-phosphate → CDP-1,2-dioctadec-11-enoylglycerol + Diphosphate  (cytosol)
   Genes: HMPREF9530_RS10285 or WP_000922434.1 or HMPREF9530_RS07870

85. CDP-Diacylglycerol pyrophostatase (n-C18:1), EC 3.6.1.26
   CDP-1,2-dioctadec-11-enoylglycerol + H2O → CMP + 2 H+ + 1,2-dioctadec-11-enoyl-sn-glycerol 3-phosphate  (cytosol)
   Genes: WP_000708998.1 or HMPREF9530_RS11030

86. Phosphatidylglycerol synthase (n-C18:1), EC 2.7.8.5
   CDP-1,2-dioctadec-11-enoylglycerol + Glycerol 3-phosphate → CMP + H+ + Phosphatidylglycerophosphate (dioctadec-11-enoyl, n-C18:1)  (cytosol)
   Genes: WP_001160187.1 or HMPREF9530_RS20980 or HMPREF9530_RS07865

87. phosphatidylglycerol phosphate phosphatase (n-C18:1), EC 3.1.3.27
   H2O + Phosphatidylglycerophosphate (dioctadec-11-enoyl, n-C18:1) → Phosphatidylglycerol (dioctadec-11-enoyl, n-C18:1) + phosphate  (cytosol)
   Genes: (WP_000154044.1 or HMPREF9530_RS16405) or (WP_001256530.1 or HMPREF9530_RS23105)

88. Phosphatidylserine syntase (n-C18:1), EC 2.7.8.8
   CDP-1,2-dioctadec-11-enoylglycerol + L-serine → CMP + H+ + phosphatidylserine (dioctadec-11-enoyl, n-C18:1)  (cytosol)
   Genes: HMPREF9530_RS21710

89. Phosphatidylserine decarboxylase (n-C18:1), EC 4.1.1.65
   H+ + phosphatidylserine (dioctadec-11-enoyl, n-C18:1) → CO2 + phosphatidylethanolamine (dioctadec-11-enoyl, n-C18:1)  (cytosol)
   Genes: WP_000934926.1 or HMPREF9530_RS02050

90. Lysophospholipase L1 (2-acylglycerophosphotidate, n-C18:1), EC 3.1.1.5
   1-octadec-11-enoyl-sn-glycerol 3-phosphate + H2O → Glycerol 3-phosphate + H+ + octadecenoate (n-C18:1)  (cytosol)
   Genes: WP_000487654.1 or HMPREF9530_RS04790

91. anteisopentadecanoyl-glycerol-3-phosphate O-acyltransferase, EC 2.3.1.15
   fa4coa,Anteiso-C15:0 CoA Anteisopentadecanoyl-CoA + Glycerol 3-phosphate + H+ → 1-anteisopentadecanoyl-sn-glycerol 3-phosphate (12-methyl-tetradecanoyl, anteiso-C15) + CoA  (cytosol)
   Genes: (WP_001272796.1 or HMPREF9530_RS11860) or (HMPREF9530_RS14775 and HMPREF9530_RS09965)

92. anteisopentadecanoyl-1-acylglycerol-3-phosphate O-acyltransferase, EC 2.3.1.51
   1-anteisopentadecanoyl-sn-glycerol 3-phosphate (12-methyl-tetradecanoyl, anteiso-C15) + fa4coa,Anteiso-C15:0 CoA Anteisopentadecanoyl-CoA → CoA + H+ + 1,2-dianteisopentadecanoyl-sn-glycerol 3-phosphate (12-methyl-tetradecanoyl, anteiso-C15)  (cytosol)
   Genes: HMPREF9530_RS14565 or WP_000965711.1

93. anteisopentadecanoyl-phosphatidate cytidylyltransferase, EC 2.7.7.41
   CTP + H+ + 1,2-dianteisopentadecanoyl-sn-glycerol 3-phosphate (12-methyl-tetradecanoyl, anteiso-C15) → CDP-1,2-dianteisopentadecanoylglycerol (12-methyl-tetradecanoyl, anteiso-C15) + Diphosphate  (cytosol)
   Genes: HMPREF9530_RS10285 or WP_000922434.1 or HMPREF9530_RS07870

94. anteisopentadecanoyl-CDPdiacylglycerolsn-glycerol-3-phosphate 3-phosphatidyltransferase, EC 2.7.8.5
   CDP-1,2-dianteisopentadecanoylglycerol (12-methyl-tetradecanoyl, anteiso-C15) + Glycerol 3-phosphate → CMP + H+ + Phosphatidylglycerophosphate (12-methyl-tetradecanoyl, anteiso-C15)  (cytosol)
   Genes: HMPREF9530_RS07865 or HMPREF9530_RS20980 or WP_001160187.1

95. anteisopentadecanoyl-Phosphatidylglycerophosphate phosphohydrolase, EC 3.1.3.27
   H2O + Phosphatidylglycerophosphate (12-methyl-tetradecanoyl, anteiso-C15) → Phosphatidylglycerol (12-methyl-tetradecanoyl, anteiso-C15) + phosphate  (cytosol)
   Genes: (WP_000154044.1 or HMPREF9530_RS16405) or (HMPREF9530_RS23105 or WP_001256530.1)

96. anteisopentadecanoyl-CDPdiacylglycerol-serine O-phosphatidyltransferase, EC 2.7.8.8
   CDP-1,2-dianteisopentadecanoylglycerol (12-methyl-tetradecanoyl, anteiso-C15) + L-serine → CMP + H+ + Phosphatidylserine (12-methyl-tetradecanoyl, anteiso-C15)  (cytosol)
   Genes: HMPREF9530_RS21710

97. anteisopentadecanoyl-phosphatidylserine decarboxylase, EC 4.1.1.65
   H+ + Phosphatidylserine (12-methyl-tetradecanoyl, anteiso-C15) → CO2 + Phosphatidylethanolamine (12-methyl-tetradecanoyl, anteiso-C15)  (cytosol)
   Genes: HMPREF9530_RS02050 or WP_000934926.1

98. anteisoheptadecanoyl-glycerol-3-phosphate O-acyltransferase, EC 2.3.1.15
   fa12coa,Anteiso-C17:0 CoA Anteisoheptadecanoyl-CoA + Glycerol 3-phosphate → 1-anteisoheptadecanoyl-sn-glycerol 3-phosphate (14-methyl-hexadecanoyl, anteiso-C17) + CoA  (cytosol)
   Genes: (WP_001272796.1 or HMPREF9530_RS11860) or (HMPREF9530_RS14775 and HMPREF9530_RS09965)

99. anteisoheptadecanoyl-1-acylglycerol-3-phosphate O-acyltransferase, EC 2.3.1.51
   1-anteisoheptadecanoyl-sn-glycerol 3-phosphate (14-methyl-hexadecanoyl, anteiso-C17) + fa12coa,Anteiso-C17:0 CoA Anteisoheptadecanoyl-CoA → CoA + 1,2-dianteisoheptadecanoyl-sn-glycerol 3-phosphate (14-methyl-hexadecanoyl, anteiso-C17)  (cytosol)
   Genes: WP_000965711.1 or HMPREF9530_RS14565

100. anteisoheptadecanoyl-phosphatidate cytidylyltransferase, EC 2.7.7.41
   CTP + H+ + 1,2-dianteisoheptadecanoyl-sn-glycerol 3-phosphate (14-methyl-hexadecanoyl, anteiso-C17) → CDP-1,2-dianteisoheptadecanoylglycerol (14-methyl-hexadecanoyl, anteiso-C17) + Diphosphate  (cytosol)
   Genes: WP_000922434.1 or HMPREF9530_RS07870 or HMPREF9530_RS10285

101. anteisoheptadecanoyl-CDPdiacylglycerolsn-glycerol-3-phosphate 3-phosphatidyltransferase, EC 2.7.8.5
   CDP-1,2-dianteisoheptadecanoylglycerol (14-methyl-hexadecanoyl, anteiso-C17) + Glycerol 3-phosphate → CMP + H+ + Phosphatidylglycerophosphate (14-methyl-hexadecanoyl, anteiso-C17)  (cytosol)
   Genes: HMPREF9530_RS07865 or WP_001160187.1 or HMPREF9530_RS20980

102. anteisoheptadecanoyl-Phosphatidylglycerophosphate phosphohydrolase, EC 3.1.3.27
   H2O + Phosphatidylglycerophosphate (14-methyl-hexadecanoyl, anteiso-C17) → Phosphatidylglycerol (14-methyl-hexadecanoyl, anteiso-C17) + phosphate  (cytosol)
   Genes: (HMPREF9530_RS16405 or WP_000154044.1) or (HMPREF9530_RS23105 or WP_001256530.1)

103. anteisoheptadecanoyl-CDPdiacylglycerol-serine O-phosphatidyltransferase, EC 2.7.8.8
   CDP-1,2-dianteisoheptadecanoylglycerol (14-methyl-hexadecanoyl, anteiso-C17) + L-serine → CMP + H+ + Phosphatidylserine (14-methyl-hexadecanoyl, anteiso-C17)  (cytosol)
   Genes: HMPREF9530_RS21710